# Cardiolipin Biosynthesis CL(8:0/11:0/a-15:0/24:0) (SMP0670823)

Organism: Rattus norvegicus
Category: Metabolite Pathway / Metabolic
Propagated by homology from SMP0228564

## Summary
Cardiolipin (CL) is an important component of the inner mitochondrial membrane where it constitutes about 20% of the total lipid composition. It is essential for the optimal function of numerous enzymes that are involved in mitochondrial energy metabolism (Wikipedia). Cardiolipin biosynthesis occurs mainly in the mitochondria, but there also exists an alternative synthesis route for CDP-diacylglycerol that takes place in the endoplasmic reticulum. This second route may supplement this pathway. All membrane-localized enzymes are coloured dark green in the image. First, dihydroxyacetone phosphate (or glycerone phosphate) from glycolysis is used by the cytosolic enzyme glycerol-3-phosphate dehydrogenase [NAD(+)] to synthesize sn-glycerol 3-phosphate. Second, the mitochondrial outer membrane enzyme glycerol-3-phosphate acyltransferase esterifies an acyl-group to the sn-1 position of sn-glycerol 3-phosphate to form 1-acyl-sn-glycerol 3-phosphate (lysophosphatidic acid or LPA). Third, the enzyme 1-acyl-sn-glycerol-3-phosphate acyltransferase converts LPA into phosphatidic acid (PA or 1,2-diacyl-sn-glycerol 3-phosphate) by esterifying an acyl-group to the sn-2 position of the glycerol backbone. PA is then transferred to the inner mitochondrial membrane to continue cardiolipin synthesis. Fourth, magnesium-dependent phosphatidate cytidylyltransferase catalyzes the conversion of PA into CDP-diacylglycerol. Fifth, CDP-diacylglycerol--glycerol-3-phosphate 3-phosphatidyltransferase synthesizes phosphatidylglycerophosphate (PGP). Sixth, phosphatidylglycerophosphatase and protein-tyrosine phosphatase dephosphorylates PGP to form phosphatidylglycerol (PG). Last, cardiolipin synthase catalyzes the synthesis of cardiolipin by transferring a phosphatidyl group from a second CDP-diacylglycerol to PG. It requires a divalent metal cation cofactor.

## References
PMID 15057822, PMID 22673903, PMID 15489334, PMID 15632090